# Mismatch repair - Mesomycoplasma hyorhinis SK76
KEGG pathway mhs03430
Organism: Mesomycoplasma hyorhinis SK76 (Prokaryotes > Bacteria > Mycoplasmatota > Mesomycoplasma)
Projected from a reference pathway through KEGG orthologs, so not all of it need apply to this organism.
Class: Genetic Information Processing > Replication and repair

[Genes]
* MOS_123: DNA ligase [K01972; EC 6.5.1.2]
* MOS_551: DNA polymerase III alpha subunit [K02337; EC 2.7.7.7]
* MOS_002: DNA polymerase III beta subunit [K02338; EC 2.7.7.7]
* MOS_060: hypothetical protein [K02340; EC 2.7.7.7]
* MOS_117: putative DNA polymerase III [K02341; EC 2.7.7.7]
* MOS_113: DNA polymerase III subunits gamma and tau [K02343; EC 2.7.7.7]
* MOS_597: single-strand DNA-binding protein [K03111]
* MOS_227: DNA mismatch repair protein MutH [K03573]
* MOS_298: ATP-dependent DNA helicase UvrD/PcrA [K03657; EC 5.6.2.4]
* MOS_686: DNA polymerase III alpha subunit [K03763; EC 2.7.7.7]
